Cell Envelope Biosynthesis in Erysipelatoclostridium ramosum DSM 1402
Subsystem of EMBL GEMs Erysipelatoclostridium ramosum DSM 1402, a genome-scale metabolic model of Erysipelatoclostridium ramosum DSM 1402. It holds 96 reactions and 38 genes.
The model file names no subsystems; reactions are grouped by the subsystem or pathway that their identifiers have in BiGG, VMH, KEGG or MetaCyc, so a group may be only a fragment of its pathway.

1. 3-oxoacyl-[acyl-carrier-protein] reductase (n-C4:0) (3OAR40), EC 1.1.1.100
   Acetoacetyl-ACP + H+ + NADPH <-> (3R)-3-Hydroxyacyl-[acyl-carrier protein] + NADP+  (cytosol)
   Genes: I6I62_RS10920 [WP_003538862_1] or WP_003538984.1 or WP_040434323.1

2. 3-hydroxyacyl-[acyl-carrier-protein] dehydratase (n-C4:0) (3HAD40), EC 4.2.1.58
   (3R)-3-Hydroxyacyl-[acyl-carrier protein] -> But-2-enoyl-[acyl-carrier protein] + H2O  (cytosol)
   Genes: fabZ [WP_008792258_1]

3. Enoyl-[acyl-carrier-protein] reductase (NADH) (n-C4:0) (EAR40x), EC 2.3.1.-
   But-2-enoyl-[acyl-carrier protein] + H+ + NADH -> Butyryl-ACP (n-C4:0ACP) + NAD+  (cytosol)
   Genes: I6I62_RS11240 [WP_003538987_1]

4. 3-oxoacyl-[acyl-carrier-protein] synthase (n-C6:0) (3OAS60), EC 2.3.1.86
   Butyryl-ACP (n-C4:0ACP) + H+ + Malonyl-[acyl-carrier protein] -> 3-Oxohexanoyl-[acyl-carrier protein] + Acyl carrier protein + CO2  (cytosol)
   Genes: fabF [WP_003538983_1]

5. 3-oxoacyl-[acyl-carrier-protein] reductase (n-C6:0) (3OAR60), EC 2.3.1.86
   3-Oxohexanoyl-[acyl-carrier protein] + H+ + NADPH <-> (R)-3-Hydroxyhexanoyl-[acyl-carrier protein] + NADP+  (cytosol)
   Genes: I6I62_RS10920 [WP_003538862_1] or WP_003538984.1 or WP_040434323.1

6. 3-hydroxyacyl-[acyl-carrier-protein] dehydratase (n-C6:0) (3HAD60), EC 4.2.1.59
   (R)-3-Hydroxyhexanoyl-[acyl-carrier protein] -> H2O + Trans-Hex-2-enoyl-[acyl-carrier protein]  (cytosol)
   Genes: fabZ [WP_008792258_1]

7. Enoyl-[acyl-carrier-protein] reductase (NADH) (n-C6:0) (EAR60x), EC 2.3.1.-
   H+ + NADH + Trans-Hex-2-enoyl-[acyl-carrier protein] -> Hexanoyl-ACP (n-C6:0ACP) + NAD+  (cytosol)
   Genes: I6I62_RS11240 [WP_003538987_1]

8. 3-oxoacyl-[acyl-carrier-protein] synthase (n-C8:0) (3OAS80), EC 2.3.1.86
   H+ + Hexanoyl-ACP (n-C6:0ACP) + Malonyl-[acyl-carrier protein] -> 3-Oxooctanoyl-[acyl-carrier protein] + Acyl carrier protein + CO2  (cytosol)
   Genes: fabF [WP_003538983_1]

9. 3-oxoacyl-[acyl-carrier-protein] reductase (n-C8:0) (3OAR80), EC 2.3.1.86
   3-Oxooctanoyl-[acyl-carrier protein] + H+ + NADPH <-> (R)-3-Hydroxyoctanoyl-[acyl-carrier protein] + NADP+  (cytosol)
   Genes: I6I62_RS10920 [WP_003538862_1] or WP_003538984.1 or WP_040434323.1

10. 3-hydroxyacyl-[acyl-carrier-protein] dehydratase (n-C8:0) (3HAD80), EC 4.2.1.59
   (R)-3-Hydroxyoctanoyl-[acyl-carrier protein] -> H2O + Trans-Oct-2-enoyl-[acyl-carrier protein]  (cytosol)
   Genes: fabZ [WP_008792258_1]

11. Enoyl-[acyl-carrier-protein] reductase (NADH) (n-C8:0) (EAR80x), EC 2.3.1.-
   H+ + NADH + Trans-Oct-2-enoyl-[acyl-carrier protein] -> NAD+ + Octanoyl-ACP (n-C8:0ACP)  (cytosol)
   Genes: I6I62_RS11240 [WP_003538987_1]

12. 3-oxoacyl-[acyl-carrier-protein] synthase (n-C10:0) (3OAS100), EC 2.3.1.86
   H+ + Malonyl-[acyl-carrier protein] + Octanoyl-ACP (n-C8:0ACP) -> 3-Oxodecanoyl-[acyl-carrier protein] + Acyl carrier protein + CO2  (cytosol)
   Genes: fabF [WP_003538983_1]

13. 3-oxoacyl-[acyl-carrier-protein] reductase (n-C10:0) (3OAR100), EC 2.3.1.86
   3-Oxodecanoyl-[acyl-carrier protein] + H+ + NADPH <-> (R)-3-Hydroxydecanoyl-[acyl-carrier protein] + NADP+  (cytosol)
   Genes: I6I62_RS10920 [WP_003538862_1] or WP_003538984.1 or WP_040434323.1

14. 3-hydroxyacyl-[acyl-carrier-protein] dehydratase (n-C10:0) (3HAD100), EC 4.2.1.59
   (R)-3-Hydroxydecanoyl-[acyl-carrier protein] -> H2O + Trans-Dec-2-enoyl-[acyl-carrier protein]  (cytosol)
   Genes: fabZ [WP_008792258_1]

15. Enoyl-[acyl-carrier-protein] reductase (NADH) (n-C10:0) (EAR100x), EC 2.3.1.-
   H+ + NADH + Trans-Dec-2-enoyl-[acyl-carrier protein] -> Decanoyl-ACP (n-C10:0ACP) + NAD+  (cytosol)
   Genes: I6I62_RS11240 [WP_003538987_1]

16. 3-oxoacyl-[acyl-carrier-protein] synthase (n-C12:0) (3OAS120), EC 2.3.1.86
   Decanoyl-ACP (n-C10:0ACP) + H+ + Malonyl-[acyl-carrier protein] -> 3-Oxododecanoyl-[acyl-carrier protein] + Acyl carrier protein + CO2  (cytosol)
   Genes: fabF [WP_003538983_1]

17. 3-oxoacyl-[acyl-carrier-protein] reductase (n-C12:0) (3OAR120), EC 2.3.1.86
   3-Oxododecanoyl-[acyl-carrier protein] + H+ + NADPH <-> (R)-3-Hydroxydodecanoyl-[acyl-carrier protein] + NADP+  (cytosol)
   Genes: I6I62_RS10920 [WP_003538862_1] or WP_003538984.1 or WP_040434323.1

18. 3-hydroxyacyl-[acyl-carrier-protein] dehydratase (n-C12:0) (3HAD120), EC 4.2.1.59
   (R)-3-Hydroxydodecanoyl-[acyl-carrier protein] -> H2O + Trans-Dodec-2-enoyl-[acyl-carrier protein]  (cytosol)
   Genes: fabZ [WP_008792258_1]

19. Enoyl-[acyl-carrier-protein] reductase (NADH) (n-C12:0) (EAR120x), EC 2.3.1.-
   H+ + NADH + Trans-Dodec-2-enoyl-[acyl-carrier protein] -> Dodecanoyl-ACP (n-C12:0ACP) + NAD+  (cytosol)
   Genes: I6I62_RS11240 [WP_003538987_1]

20. 3-oxoacyl-[acyl-carrier-protein] synthase (n-C14:0) (3OAS140), EC 2.3.1.86
   Dodecanoyl-ACP (n-C12:0ACP) + H+ + Malonyl-[acyl-carrier protein] -> 3-Oxotetradecanoyl-[acyl-carrier protein] + Acyl carrier protein + CO2  (cytosol)
   Genes: fabF [WP_003538983_1]

21. 3-oxoacyl-[acyl-carrier-protein] reductase (n-C14:0) (3OAR140), EC 2.3.1.86
   3-Oxotetradecanoyl-[acyl-carrier protein] + H+ + NADPH <-> (R)-3-Hydroxytetradecanoyl-[acyl-carrier protein] + NADP+  (cytosol)
   Genes: I6I62_RS10920 [WP_003538862_1] or WP_003538984.1 or WP_040434323.1

22. 3-hydroxyacyl-[acyl-carrier-protein] dehydratase (n-C14:0) (3HAD140), EC 4.2.1.59
   (R)-3-Hydroxytetradecanoyl-[acyl-carrier protein] -> H2O + Trans-Tetradec-2-enoyl-[acyl-carrier protein]  (cytosol)
   Genes: fabZ [WP_008792258_1]

23. Enoyl-[acyl-carrier-protein] reductase (NADH) (n-C14:0) (EAR140x), EC 2.3.1.-
   H+ + NADH + Trans-Tetradec-2-enoyl-[acyl-carrier protein] -> Myristoyl-ACP (n-C14:0ACP) + NAD+  (cytosol)
   Genes: I6I62_RS11240 [WP_003538987_1]

24. 3-oxoacyl-[acyl-carrier-protein] synthase (n-C16:0) (3OAS160), EC 2.3.1.86
   H+ + Malonyl-[acyl-carrier protein] + Myristoyl-ACP (n-C14:0ACP) -> 3-Oxohexadecanoyl-[acyl-carrier protein] + Acyl carrier protein + CO2  (cytosol)
   Genes: fabF [WP_003538983_1]

25. 3-oxoacyl-[acyl-carrier-protein] reductase (n-C16:0) (3OAR160), EC 2.3.1.86
   3-Oxohexadecanoyl-[acyl-carrier protein] + H+ + NADPH <-> R-3-hydroxypalmitoyl-[acyl-carrier protein] + NADP+  (cytosol)
   Genes: I6I62_RS10920 [WP_003538862_1] or WP_003538984.1 or WP_040434323.1

26. 3-hydroxyacyl-[acyl-carrier-protein] dehydratase (n-C16:0) (3HAD160), EC 4.2.1.59
   R-3-hydroxypalmitoyl-[acyl-carrier protein] -> H2O + Trans-Hexadec-2-enoyl-[acyl-carrier protein]  (cytosol)
   Genes: fabZ [WP_008792258_1]

27. Enoyl-[acyl-carrier-protein] reductase (NADH) (n-C16:0) (EAR160x), EC 1.3.1.9
   H+ + NADH + Trans-Hexadec-2-enoyl-[acyl-carrier protein] -> NAD+ + Palmitoyl-ACP (n-C16:0ACP)  (cytosol)
   Genes: I6I62_RS11240 [WP_003538987_1]

28. 3-oxoacyl-[acyl-carrier-protein] synthase (n-C18:0) (3OAS180), EC 2.3.1.41
   H+ + Malonyl-[acyl-carrier protein] + Palmitoyl-ACP (n-C16:0ACP) -> 3-Oxooctadecanoyl-[acyl-carrier protein] + Acyl carrier protein + CO2  (cytosol)
   Genes: fabF [WP_003538983_1]

29. 3-oxoacyl-[acyl-carrier-protein] reductase (n-C18:0) (3OAR180), EC 1.1.1.100
   3-Oxooctadecanoyl-[acyl-carrier protein] + H+ + NADPH <-> (R)-3-Hydroxyoctadecanoyl-[acyl-carrier protein] + NADP+  (cytosol)
   Genes: I6I62_RS10920 [WP_003538862_1] or WP_003538984.1 or WP_040434323.1

30. 3-hydroxyacyl-[acyl-carrier-protein] dehydratase (n-C18:0) (3HAD180), EC 4.2.1.61
   (R)-3-Hydroxyoctadecanoyl-[acyl-carrier protein] -> H2O + Trans-octadec-2-enoyl-[acyl-carrier protein]  (cytosol)
   Genes: fabZ [WP_008792258_1]

31. Enoyl-[acyl-carrier-protein] reductase (NADH) (n-C18:0) (EAR180x), EC 1.3.1.9
   H+ + NADH + Trans-octadec-2-enoyl-[acyl-carrier protein] -> NAD+ + Octadecanoyl-ACP (n-C18:0ACP)  (cytosol)
   Genes: I6I62_RS11240 [WP_003538987_1]

32. Acyl-[acyl-carrier-protein] synthetase (n-C14:0) (AACPS1), EC 6.2.1.20
   Acyl carrier protein + ATP + Tetradecanoate (n-C14:0) -> AMP + Myristoyl-ACP (n-C14:0ACP) + Diphosphate  (cytosol)

33. Acyl-[acyl-carrier-protein] synthetase  (n-C16:0) (AACPS3), EC 6.2.1.20
   Acyl carrier protein + ATP + Hexadecanoate (n-C16:0) -> AMP + Palmitoyl-ACP (n-C16:0ACP) + Diphosphate  (cytosol)

34. Acyl-[acyl-carrier-protein] synthetase  (n-C16:1) (AACPS4)
   Acyl carrier protein + ATP + Hexadecenoate (n-C16:1) -> AMP + Cis-hexadec-9-enoyl-[acyl-carrier protein] (n-C16:1) + Diphosphate  (cytosol)

35. 3-oxoacyl-[acyl-carrier-protein] synthase (n-C18:1) (3OAS181), EC 2.3.1.179
   H+ + Cis-hexadec-9-enoyl-[acyl-carrier protein] (n-C16:1) + Malonyl-[acyl-carrier protein] -> 3-oxo-cis-vacc-11-enoyl-[acyl-carrier protein] + Acyl carrier protein + CO2  (cytosol)
   Genes: fabF [WP_003538983_1]

36. 3-oxoacyl-[acyl-carrier-protein] reductase (n-C18:1) (3OAR181), EC 1.1.1.100
   3-oxo-cis-vacc-11-enoyl-[acyl-carrier protein] + H+ + NADPH -> (R)-3-hydroxy-cis-vacc-11-enoyl-[acyl-carrier protein] + NADP+  (cytosol)
   Genes: I6I62_RS10920 [WP_003538862_1] or WP_003538984.1 or WP_040434323.1

37. 3-hydroxyacyl-[acyl-carrier-protein] dehydratase (n-C18:1) (3HAD181), EC 4.2.1.61
   (R)-3-hydroxy-cis-vacc-11-enoyl-[acyl-carrier protein] -> H2O + Trans-3-cis-11-vacceoyl-[acyl-carrier protein]  (cytosol)
   Genes: fabZ [WP_008792258_1]

38. Enoyl-[acyl-carrier-protein] reductase (NADH) (n-C18:1) (EAR181x), EC 1.3.1.9
   H+ + NADH + Trans-3-cis-11-vacceoyl-[acyl-carrier protein] -> NAD+ + Cis-octadec-11-enoyl-[acyl-carrier protein] (n-C18:1)  (cytosol)
   Genes: I6I62_RS11240 [WP_003538987_1]

39. Acyl-[acyl-carrier-protein] synthetase  (n-C18:1) (AACPS5)
   Acyl carrier protein + ATP + Octadecenoate (n-C18:1) -> AMP + Cis-octadec-11-enoyl-[acyl-carrier protein] (n-C18:1) + Diphosphate  (cytosol)

40. Acyl-[acyl-carrier-protein] synthetase  (n-C18:0) (AACPS6), EC 6.2.1.20
   Acyl carrier protein + ATP + Octadecanoate (n-C18:0) -> AMP + Octadecanoyl-ACP (n-C18:0ACP) + Diphosphate  (cytosol)

41. Acyl-[acyl-carrier-protein] synthetase  (n-C12:0) (AACPS7), EC 6.2.1.
   Acyl carrier protein + ATP + Dodecanoate (n-C12:0) -> AMP + Dodecanoyl-ACP (n-C12:0ACP) + Diphosphate  (cytosol)

42. Trans-2-decenoyl-ACP isomerase (T2DECAI)
   Trans-Dec-2-enoyl-[acyl-carrier protein] <-> Cis-dec-3-enoyl-[acyl-carrier protein] (n-C10:1)  (cytosol)

43. 3-oxoacyl-[acyl-carrier-protein] synthase (n-C12:1) (3OAS121), EC 2.3.1.41
   Cis-dec-3-enoyl-[acyl-carrier protein] (n-C10:1) + H+ + Malonyl-[acyl-carrier protein] -> 3-oxo-cis-dodec-5-enoyl-[acyl-carrier protein] + Acyl carrier protein + CO2  (cytosol)
   Genes: fabF [WP_003538983_1]

44. 3-oxoacyl-[acyl-carrier-protein] reductase (n-C12:1) (3OAR121), EC 1.1.1.100
   3-oxo-cis-dodec-5-enoyl-[acyl-carrier protein] + H+ + NADPH -> (R)-3-hydroxy-cis-dodec-5-enoyl-[acyl-carrier protein] + NADP+  (cytosol)
   Genes: I6I62_RS10920 [WP_003538862_1] or WP_003538984.1 or WP_040434323.1

45. 3-hydroxyacyl-[acyl-carrier-protein] dehydratase (n-C12:1) (3HAD121), EC 4.2.1.61
   (R)-3-hydroxy-cis-dodec-5-enoyl-[acyl-carrier protein] -> H2O + Trans-3-cis-5-dodecenoyl-[acyl-carrier protein]  (cytosol)
   Genes: fabZ [WP_008792258_1]

46. Enoyl-[acyl-carrier-protein] reductase (NADH) (n-C12:1) (EAR121x), EC 1.3.1.9
   H+ + NADH + Trans-3-cis-5-dodecenoyl-[acyl-carrier protein] -> Cis-dodec-5-enoyl-[acyl-carrier protein] (n-C12:1) + NAD+  (cytosol)
   Genes: I6I62_RS11240 [WP_003538987_1]

47. 3-oxoacyl-[acyl-carrier-protein] synthase (n-C14:1) (3OAS141), EC 2.3.1.41
   Cis-dodec-5-enoyl-[acyl-carrier protein] (n-C12:1) + H+ + Malonyl-[acyl-carrier protein] -> 3-oxo-cis-myristol-7-eoyl-[acyl-carrier protein] + Acyl carrier protein + CO2  (cytosol)
   Genes: fabF [WP_003538983_1]

48. 3-oxoacyl-[acyl-carrier-protein] reductase (n-C14:1) (3OAR141), EC 1.1.1.100
   3-oxo-cis-myristol-7-eoyl-[acyl-carrier protein] + H+ + NADPH -> (R)-3-hydroxy-cis-myristol-7-eoyl-[acyl-carrier protein] + NADP+  (cytosol)
   Genes: I6I62_RS10920 [WP_003538862_1] or WP_003538984.1 or WP_040434323.1

49. 3-hydroxyacyl-[acyl-carrier-protein] dehydratase (n-C14:1) (3HAD141), EC 4.2.1.61
   (R)-3-hydroxy-cis-myristol-7-eoyl-[acyl-carrier protein] -> H2O + Trans-3-cis-7-myristoleoyl-[acyl-carrier protein]  (cytosol)
   Genes: fabZ [WP_008792258_1]

50. Enoyl-[acyl-carrier-protein] reductase (NADH) (n-C14:1) (EAR141x), EC 1.3.1.9
   H+ + NADH + Trans-3-cis-7-myristoleoyl-[acyl-carrier protein] -> NAD+ + Cis-tetradec-7-enoyl-[acyl-carrier protein] (n-C14:1)  (cytosol)
   Genes: I6I62_RS11240 [WP_003538987_1]

51. 3-oxoacyl-[acyl-carrier-protein] synthase (n-C16:1) (3OAS161), EC 2.3.1.41
   H+ + Malonyl-[acyl-carrier protein] + Cis-tetradec-7-enoyl-[acyl-carrier protein] (n-C14:1) -> 3-oxo-cis-palm-9-eoyl-[acyl-carrier protein] + Acyl carrier protein + CO2  (cytosol)
   Genes: fabF [WP_003538983_1]

52. 3-oxoacyl-[acyl-carrier-protein] reductase (n-C16:1) (3OAR161), EC 1.1.1.100
   3-oxo-cis-palm-9-eoyl-[acyl-carrier protein] + H+ + NADPH -> (R)-3-hydroxy-cis-palm-9-eoyl-[acyl-carrier protein] + NADP+  (cytosol)
   Genes: I6I62_RS10920 [WP_003538862_1] or WP_003538984.1 or WP_040434323.1

53. 3-hydroxyacyl-[acyl-carrier-protein] dehydratase (n-C16:1) (3HAD161), EC 4.2.1.61
   (R)-3-hydroxy-cis-palm-9-eoyl-[acyl-carrier protein] -> H2O + Trans-3-cis-9-palmitoleoyl-[acyl-carrier protein]  (cytosol)
   Genes: fabZ [WP_008792258_1]

54. Enoyl-[acyl-carrier-protein] reductase (NADH) (n-C16:1) (EAR161x), EC 1.3.1.9
   H+ + NADH + Trans-3-cis-9-palmitoleoyl-[acyl-carrier protein] -> Cis-hexadec-9-enoyl-[acyl-carrier protein] (n-C16:1) + NAD+  (cytosol)
   Genes: I6I62_RS11240 [WP_003538987_1]

55. D-alanine-D-alanine ligase (reversible) (ALAALAr), EC 6.3.2.4
   2 D-Alanine + ATP <-> ADP + D-Alanyl-D-alanine + H+ + Phosphate  (cytosol)
   Genes: I6I62_RS01180 [WP_003536128_1] or vanG [WP_003538826_1] or I6I62_RS15105 [WP_003539572_1]

56. UDP-N-acetylmuramoyl-L-alanyl-D-glutamyl-meso-2,6-diaminopimeloyl-D-alanyl-D-alanine synthetase (UGMDDS), EC 6.3.2.10
   D-Alanyl-D-alanine + ATP + UDP-N-acetylmuramoyl-L-alanyl-D-gamma-glutamyl-meso-2,6-diaminopimelate -> ADP + H+ + Phosphate + UDP-N-acetylmuramoyl-L-alanyl-D-glutamyl-meso-2,6-diaminopimeloyl-D-alanyl-D-alanine  (cytosol)
   Genes: WP_003539570.1

57. Phospho-N-acetylmuramoyl-pentapeptide-transferase (meso-2,6-diaminopimelate) (PAPPT3), EC 2.7.8.13
   Undecaprenyl phosphate + UDP-N-acetylmuramoyl-L-alanyl-D-glutamyl-meso-2,6-diaminopimeloyl-D-alanyl-D-alanine -> Undecaprenyl-diphospho-N-acetylmuramoyl-L-alanyl-D-glutamyl-meso-2,6-diaminopimeloyl-D-alanyl-D-alanine + UMP  (cytosol)
   Genes: mraY [WP_003536546_1]

58. UDP-N-acetylglucosamine-N-acetylmuramyl-(pentapeptide)pyrophosphoryl-undecaprenol N-acetylglucosamine transferase (UAGPT3), EC 2.4.1.227
   UDP-N-acetyl-D-glucosamine + Undecaprenyl-diphospho-N-acetylmuramoyl-L-alanyl-D-glutamyl-meso-2,6-diaminopimeloyl-D-alanyl-D-alanine -> H+ + Undecaprenyl-diphospho-N-acetylmuramoyl-(N-acetylglucosamine)-L-ala-D-glu-meso-2,6-diaminopimeloyl-D-ala-D-ala + UDP  (cytosol)
   Genes: murG [WP_003536553_1]

59. Fatty-acid-CoA ligase (tetradecenoate transport via vectoral Co-A coupling) (FACOAL141t2pp)
   ATP [cytosol] + CoA [cytosol] + H+ [periplasm] + Tetradecenoate (n-C14:1) [periplasm] -> AMP [cytosol] + H+ [cytosol] + Diphosphate [cytosol] + Tetradecenoyl-CoA (n-C14:1CoA) [cytosol]

60. Fatty-acid-CoA thioesterase (tetradecenoate) (FACOAE141)
   H2O + Tetradecenoyl-CoA (n-C14:1CoA) -> CoA + H+ + Tetradecenoate (n-C14:1)  (cytosol)

61. Fatty-acid-CoA ligase (hexadecenoate transport via vectoral Co-A coupling) (FACOAL161t2pp)
   ATP [cytosol] + CoA [cytosol] + H+ [periplasm] + Hexadecenoate (n-C16:1) [periplasm] -> AMP [cytosol] + H+ [cytosol] + Hexadecenoyl-CoA (n-C16:1CoA) [cytosol] + Diphosphate [cytosol]

62. Fatty-acid-CoA thioesterase (hexadecenoate) (FACOAE161)
   H2O + Hexadecenoyl-CoA (n-C16:1CoA) -> CoA + H+ + Hexadecenoate (n-C16:1)  (cytosol)

63. Glucosamine-1-phosphate N-acetyltransferase (G1PACT), EC 2.3.1.157
   Acetyl-CoA + D-Glucosamine 1-phosphate -> N-Acetyl-D-glucosamine 1-phosphate + CoA + H+  (cytosol)
   Genes: WP_003535179.1

64. UDP-N-acetylglucosamine diphosphorylase (UAGDP), EC 2.7.7.23
   N-Acetyl-D-glucosamine 1-phosphate + H+ + UTP -> Diphosphate + UDP-N-acetyl-D-glucosamine  (cytosol)
   Genes: WP_003535179.1

65. UDP-N-acetylglucosamine 1-carboxyvinyltransferase (UAGCVT), EC 2.5.1.7
   Phosphoenolpyruvate + UDP-N-acetyl-D-glucosamine -> Phosphate + UDP-N-acetyl-3-O-(1-carboxyvinyl)-D-glucosamine  (cytosol)
   Genes: I6I62_RS11790 [WP_003534911_1]

66. UDP-N-acetylenolpyruvoylglucosamine reductase (UAPGR), EC 1.3.1.98
   H+ + NADPH + UDP-N-acetyl-3-O-(1-carboxyvinyl)-D-glucosamine -> NADP+ + UDP-N-acetylmuramate  (cytosol)
   Genes: murB [WP_003536554_1]

67. UDP-N-acetylmuramoyl-L-alanine synthetase (UAMAS), EC 6.3.2.8
   L-Alanine + ATP + UDP-N-acetylmuramate -> ADP + H+ + Phosphate + UDP-N-acetylmuramoyl-L-alanine  (cytosol)
   Genes: I6I62_RS06000 [WP_003538185_1]

68. UDP-N-acetylmuramoyl-L-alanyl-D-glutamate synthetase (UAMAGS), EC 6.3.2.9
   ATP + D-Glutamate + UDP-N-acetylmuramoyl-L-alanine -> ADP + H+ + Phosphate + UDP-N-acetylmuramoyl-L-alanyl-D-glutamate  (cytosol)
   Genes: WP_003536547.1

69. UDP-N-acetylmuramoyl-L-alanyl-D-glutamyl-meso-2,6-diaminopimelate synthetase (UAAGDS), EC 6.3.2.13
   Meso-2,6-Diaminoheptanedioate + ATP + UDP-N-acetylmuramoyl-L-alanyl-D-glutamate -> ADP + H+ + Phosphate + UDP-N-acetylmuramoyl-L-alanyl-D-gamma-glutamyl-meso-2,6-diaminopimelate  (cytosol)
   Genes: I6I62_RS09620 [WP_003534863_1] or I6I62_RS03095 [WP_003536630_1]

70. Alpha-D-glucose cytidylyltransferase (G1PCTYT), EC 2.7.7.33
   CTP + D-Glucose 1-phosphate + H+ <-> Diphosphate + CDP-glucose  (cytosol)

71. CDP glucose 4 6 dehydratase (CDPGLC46DH), EC 4.2.1.45
   CDP-glucose -> H2O + CDP-4-dehydro-6-deoxy-D-glucose  (cytosol)

72. CDP 4 dehydro 6 deoxyglucose reductase (CDP4D6DGLCRx)
   H+ + NADH + CDP-4-dehydro-6-deoxy-D-glucose -> H2O + NAD+ + CDP-4-dehydro-3-6-dideoxy-D-glucose  (cytosol)

73. CDP abequose synthase (CDPABEQS)
   H+ + NADH + CDP-4-dehydro-3-6-dideoxy-D-glucose -> NAD+ + CDP-abequose  (cytosol)

74. Abequosyl transferase (UDCPAT)
   CDP-abequose + Undecaprenyl diphosphate galactose-rhamnose-mannose -> CDP + H+ + Undecaprenyl diphosphate galactose-rhamnose-mannose-abequose  (cytosol)

75. O-antigen Acetyl-Transferase (OACT)
   Acetyl-CoA + Undecaprenyl diphosphate galactose-rhamnose-mannose-abequose -> CoA + Undecaprenyl diphosphate galactose-rhamnose-mannose-abequose-acetyl  (cytosol)

76. Glucose-1-phosphate thymidylyltransferase (G1PTT), EC 2.7.7.24
   DTTP + D-Glucose 1-phosphate + H+ -> DTDPglucose + Diphosphate  (cytosol)
   Genes: WP_003535368.1 or rfbA [WP_003535399_1]

77. DTDPglucose 4,6-dehydratase (TDPGDH), EC 4.2.1.46
   DTDPglucose -> DTDP-4-dehydro-6-deoxy-D-glucose + H2O  (cytosol)
   Genes: WP_003535370.1 or WP_003535401.1

78. DTDP-4-dehydrorhamnose 3,5-epimerase (TDPDRE), EC 5.1.3.13
   DTDP-4-dehydro-6-deoxy-D-glucose -> DTDP-4-dehydro-6-deoxy-L-mannose  (cytosol)
   Genes: rfbC [WP_003535400_1]

79. DTDP-4-dehydrorhamnose reductase (TDPDRR), EC 1.1.1.133
   DTDP-4-dehydro-6-deoxy-L-mannose + H+ + NADPH -> DTDP-L-rhamnose + NADP+  (cytosol)
   Genes: WP_003535342.1 or rfbD [WP_003536487_1]

80. Rhamnosyl transferase (UDCPRT)
   DTDP-L-rhamnose + Undecaprenyl diphosphate galactose -> DTDP + H+ + Undecaprenyl diphosphate galactose-rhamnose  (cytosol)

81. Mannosyl transferase (UDCPMT)
   GDP-D-mannose + Undecaprenyl diphosphate galactose-rhamnose -> GDP + H+ + Undecaprenyl diphosphate galactose-rhamnose-mannose  (cytosol)

82. UTP-glucose-1-phosphate uridylyltransferase (irreversible) (GALUi), EC 2.7.7.9
   D-Glucose 1-phosphate + H+ + UTP -> Diphosphate + UDPglucose  (cytosol)
   Genes: WP_003536242.1 or galU [WP_003538026_1]

83. UDPglucose 6-dehydrogenase (UDPGD), EC 1.1.1.22
   H2O + 2 NAD+ + UDPglucose -> 3 H+ + 2 NADH + UDP-D-glucuronate  (cytosol)
   Genes: WP_003535905.1

84. Glutamine-fructose-6-phosphate transaminase (GF6PTA), EC 2.6.1.16
   D-Fructose 6-phosphate + L-Glutamine -> D-Glucosamine 6-phosphate + L-Glutamate  (cytosol)
   Genes: WP_003535915.1 or glmS [WP_003537902_1] or WP_003538870.1

85. Phosphoglucosamine mutase (PGAMT), EC 5.4.2.10
   D-Glucosamine 1-phosphate <-> D-Glucosamine 6-phosphate  (cytosol)
   Genes: glmM [WP_003536900_1]

86. Glutamate racemase (GLUR), EC 5.1.1.3
   D-Glutamate <-> L-Glutamate  (cytosol)
   Genes: murI [WP_003536663_1] or murI [WP_003538159_1]

87. Mannose-1-phosphate guanylyltransferase (GDP) (MAN1PT2), EC 2.7.7.22
   GDP + H+ + D-Mannose 1-phosphate -> GDP-D-mannose + Phosphate  (cytosol)

88. Murein D,D-carboxypeptidase (murein5px4p) (periplasm) (MDDCP1ex), EC 3.4.16.4
   H2O + Two disacharide linked murein units, pentapeptide crosslinked tetrapeptide (A2pm->D-ala) (middle of chain) -> D-Alanine + Two disacharide linked murein units, tetrapeptide corsslinked tetrapeptide (A2pm->D-ala) (middle of chain)  (extracellular space)
   Genes: I6I62_RS02460 [WP_003536474_1] or WP_003536568.1

89. Murein D,D-carboxypeptidase (murein5px4px4p) (periplasm) (MDDCP2ex), EC 3.4.16.4
   H2O + Three disacharide linked murein units (pentapeptide crosslinked tetrapeptide (A2pm->D-ala) tetrapeptide corsslinked tetrapeptide (A2pm->D-ala)) (middle of chain) -> D-Alanine + Three disacharide linked murein units (tetrapeptide crosslinked tetrapeptide (A2pm->D-ala) & tetrapeptide corsslinked tetrapeptide (A2pm->D-ala)) (middle of chain)  (extracellular space)
   Genes: I6I62_RS02460 [WP_003536474_1] or WP_003536568.1

90. Murein D,D-carboxypeptidase (murein5p5p) (periplasm) (MDDCP3ex), EC 3.4.16.4
   H2O + Two linked disacharide pentapeptide murein units (uncrosslinked, middle of chain) -> D-Alanine + Two linked disacharide pentapeptide and tetrapeptide murein units (uncrosslinked, middle of chain)  (extracellular space)
   Genes: I6I62_RS02460 [WP_003536474_1] or WP_003536568.1

91. Murein D,D-carboxypeptidase (murein5p4p) (periplasm) (MDDCP4ex), EC 3.4.16.4
   H2O + Two linked disacharide pentapeptide and tetrapeptide murein units (uncrosslinked, middle of chain) -> D-Alanine + Two linked disacharide tetrapeptide murein units (uncrosslinked, middle of chain)  (extracellular space)
   Genes: I6I62_RS02460 [WP_003536474_1] or WP_003536568.1

92. Murein D,D-carboxypeptidase (murein5p3p) (periplasm) (MDDCP5ex), EC 3.4.16.4
   H2O + Two linked disacharide pentapeptide and tripeptide murein units (uncrosslinked, middle of chain) -> D-Alanine + Two linked disacharide tetrapeptide and tripeptide murein units (uncrosslinked, middle of chain)  (extracellular space)
   Genes: I6I62_RS02460 [WP_003536474_1] or WP_003536568.1

93. Undecaprenyl-diphosphatase (UDCPDP)
   H2O + Undecaprenyl diphosphate -> H+ + Phosphate + Undecaprenyl phosphate  (cytosol)
   Genes: I6I62_RS10005 [WP_003538586_1] or I6I62_RS03055 [WP_008791445_1]

94. Undecaprenol-phosphate galactosephosphotransferase (UDCPGT)
   2 H+ + Undecaprenyl phosphate + UDPgalactose -> UMP + Undecaprenyl diphosphate galactose  (cytosol)

95. Undecaprenyl-diphosphatase (periplasm) (UDCPDPex)
   H2O + Undecaprenyl diphosphate -> H+ + Phosphate + Undecaprenyl phosphate  (extracellular space)
   Genes: I6I62_RS10005 [WP_003538586_1] or I6I62_RS03055 [WP_008791445_1]

96. Undecaprenyl phosphate transport (external to cytoplasm) (UDCPPtexi)
   Undecaprenyl phosphate [extracellular space] -> Undecaprenyl phosphate [cytosol]